Cardiolipin Biosynthesis CL(i-13:0/i-22:0/i-20:0/a-25:0) (SMP0060435, PW061385)

Organism: Homo sapiens
Category: Disease

Description:
Cardiolipin (CL) is an important component of the inner mitochondrial membrane where it constitutes about 20% of the total lipid composition. It is essential for the optimal function of numerous enzymes that are involved in mitochondrial energy metabolism. (Wikipedia) Cardiolipin biosynthesis occurs mainly in the mitochondria, but there also exists an alternative synthesis route for CDP-diacylglycerol that takes place in the endoplasmic reticulum. This second route may supplement this pathway. All membrane-localized enzymes are coloured dark green in the image. First, dihydroxyacetone phosphate (or glycerone phosphate) from glycolysis is used by the cytosolic enzyme glycerol-3-phosphate dehydrogenase [NAD(+)] to synthesize sn-glycerol 3-phosphate. Second, the mitochondrial outer membrane enzyme glycerol-3-phosphate acyltransferase esterifies an acyl-group to the sn-1 position of sn-glycerol 3-phosphate to form 1-acyl-sn-glycerol 3-phosphate (lysophosphatidic acid or LPA). Third, the enzyme 1-acyl-sn-glycerol-3-phosphate acyltransferase converts LPA into phosphatidic acid (PA or 1,2-diacyl-sn-glycerol 3-phosphate) by esterifying an acyl-group to the sn-2 position of the glycerol backbone. PA is then transferred to the inner mitochondrial membrane to continue cardiolipin synthesis. Fourth, magnesium-dependent phosphatidate cytidylyltransferase catalyzes the conversion of PA into CDP-diacylglycerol. Fifth, CDP-diacylglycerol--glycerol-3-phosphate 3-phosphatidyltransferase synthesizes phosphatidylglycerophosphate (PGP). Sixth, phosphatidylglycerophosphatase and protein-tyrosine phosphatase dephosphorylates PGP to form phosphatidylglycerol (PG). Last, cardiolipin synthase catalyzes the synthesis of cardiolipin by transferring a phosphatidyl group from a second CDP-diacylglycerol to PG. It requires a divalent metal cation cofactor. Newly synthesized cardiolipins undergo remodeling, a process carried out by the enzyme tafazzin. A mutated tafazzin gene disrupts this post-synthetic remodeling and causes Barth syndrome (BTHS), an X-linked human disease (PMID: 16973164). BTHS patients seem to lack acyl specificity and consequently, many potential cardiolipin species can exist (PMID: 16226238).

Reactions:
1. NADH + Dihydroxyacetone phosphate + Hydrogen Ion => NAD + Glycerol 3-phosphate; catalyst: Glycerol-3-phosphate dehydrogenase [NAD(+)], cytoplasmic (GPD1)
2. Isotridecanoyl-CoA + Glycerol 3-phosphate => Coenzyme A + LPA(i-13:0/0:0); catalyst: Glycerol-3-phosphate acyltransferase 1, mitochondrial (GPAM)
3. LPA(i-13:0/0:0) + Isodocosanoyl-CoA => Coenzyme A + PA(i-13:0/i-22:0); catalyst: 1-acyl-sn-glycerol-3-phosphate acyltransferase epsilon (AGPAT5)
4. Cytidine triphosphate + PA(i-13:0/i-22:0) => CDP-DG(i-13:0/i-22:0) + Pyrophosphate; catalyst: Phosphatidate cytidylyltransferase 2 (CDS2); EC 2.7.7.41
5. CDP-DG(i-13:0/i-22:0) + Glycerol 3-phosphate => Cytidine monophosphate + PGP(i-13:0/i-22:0); catalyst: CDP-diacylglycerol--glycerol-3-phosphate 3-phosphatidyltransferase, mitochondrial (PGS1); EC 2.7.8.5
6. Water + PGP(i-13:0/i-22:0) => PG(i-13:0/i-22:0) + Phosphate; catalyst: Phosphatidylglycerophosphatase and protein-tyrosine phosphatase 1 (PTPMT1)
7. PG(i-13:0/i-22:0) + CDP-DG(i-20:0/a-25:0) => Cytidine monophosphate + CL(i-13:0/i-22:0/i-20:0/a-25:0); catalyst: Cardiolipin synthase (CRLS1)

Linked pathways:
Glycolysis via Dihydroxyacetone phosphate

Proteins:
Phosphatidate cytidylyltransferase 2 (CDS2, O95674); Cardiolipin synthase (CRLS1, Q9UJA2); CDP-diacylglycerol--glycerol-3-phosphate 3-phosphatidyltransferase, mitochondrial (PGS1, Q32NB8); Glycerol-3-phosphate acyltransferase 1, mitochondrial (GPAM, Q9HCL2); Glycerol-3-phosphate dehydrogenase [NAD(+)], cytoplasmic (GPD1, P21695); Phosphatidylglycerophosphatase and protein-tyrosine phosphatase 1 (PTPMT1, Q8WUK0); 1-acyl-sn-glycerol-3-phosphate acyltransferase epsilon (AGPAT5, Q9NUQ2)

Metabolites:
CDP-DG(i-13:0/i-22:0); CDP-DG(i-20:0/a-25:0); CL(i-13:0/i-22:0/i-20:0/a-25:0); Coenzyme A; Cytidine monophosphate; Cytidine triphosphate; Dihydroxyacetone phosphate; Glycerol 3-phosphate; Hydrogen Ion; Isodocosanoyl-CoA; Isotridecanoyl-CoA; LPA(i-13:0/0:0); NAD; NADH; PA(i-13:0/i-22:0); PG(i-13:0/i-22:0); PGP(i-13:0/i-22:0); Phosphate; Pyrophosphate; Water

References:
PMID 16678169, PMID 21173190, PMID 22409430, PMID 18238778, PMID 16460752, PMID 24549054, PMID 7772607, PMID 14702039, PMID 17974005